Selenocompound metabolism in Roseiflexus sp. (strain RS-1)
Subsystem of Path2Models BMID000000140693, a genome-scale metabolic model of Roseiflexus sp. (strain RS-1). It holds 11 reactions and 11 genes.
The model assigns no subsystems; reactions are grouped by the KEGG pathway of their KEGG reaction, so a group may be only a fragment of its pathway. Arrows are two-way because the pipeline did not curate directions.

- 2 H(+) + 3 H2O + 3 NADP(+) + hydrogen selenide <-> 5 H(+) + selenous acid + 3 NADPH in the intracellular. Hydrogen selenide:NADP+ oxidoreductase (EC 1.8.1.2, 1.8.1.9), encoded by RoseRS_0097.
- H(+) + L-alanine zwitterion + an oxidized electron acceptor + hydrogen selenide <-> AH2 + L-selenocysteine zwitterion in the intracellular. L-selenocysteine selenide-lyase (L-alanine-forming) (EC 4.4.1.16), encoded by RoseRS_0710 or MetaCyc_GH5Z_716_MONOMER.
- H(+) + O-phosphonato-L-homoserine(2-) + L-selenocysteine zwitterion <-> H(+) + L-selenocystathionine + phosphate in the intracellular. O-phosphorylhomoserine:selenocysteine Se-(3-amino-3-carboxypropyl)transferase (EC 2.5.1.-, 2.5.1.48), encoded by RoseRS_1055 or RoseRS_4472.
- H(+) + L-selenocystathionine + succinate(2-) <-> L-selenocysteine zwitterion + O-succinyl-L-homoserinate(1-) in the intracellular. O4-succinyl-L-homoserine:L-selenocysteine Se-(3-amino-3-carboxypropyl)transferase (EC 2.5.1.48), encoded by RoseRS_1055 or RoseRS_4472.
- 2 H(+) + NH4(+) + pyruvate + selenohomocysteine <-> 2 H(+) + L-selenocystathionine + H2O in the intracellular. Selenocystathionine L-homocysteine-lyase (deaminating) (EC 4.4.1.8), encoded by RoseRS_0703.
- 2 H(+) + selenic acid + ATP <-> 2 H(+) + diphosphate(3-) + adenosine 5'-phosphoselenate in the intracellular. ATP:selenate adenylyltransferase (EC 2.7.7.4), encoded by RoseRS_3336.
- diphosphate(3-) + AMP + Sem-tRNA(Met) <-> L-selenomethionine + ATP + tRNA(Met) in the intracellular. Selenomethionine:tRNAMet ligase (AMP-forming) (EC 6.1.1.10), encoded by RoseRS_2037.
- NH4(+) + 2-oxobutanoate + methylselenol <-> L-selenomethionine + H2O in the intracellular. Selenomethionine methanethiol-lyase (deaminating) (EC 4.4.1.1, 4.4.1.11), encoded by RoseRS_4038.
- 5 H(+) + L-selenomethionine + tetrahydropteroyltri-L-glutamate(4-) <-> 5 H(+) + selenohomocysteine + 5-methyltetrahydropteroyltri-L-glutamate(4-) in the intracellular. 5-methyltetrahydropteroyltri-L-glutamate:L-selenohomocysteine Se-methyltransferase (EC 2.1.1.13, 2.1.1.14), encoded by RoseRS_0064 or RoseRS_2516.
- H2O + Se-methyl-L-selenocysteine zwitterion <-> NH4(+) + pyruvate + methylselenol in the intracellular. Se-methyl-L-selenocysteine methaneselenol-lyase (deaminating; pyruvate-forming) (EC 4.4.1.16), encoded by RoseRS_0710.
- 2 H2O + 2 NADP(+) + methylselenol <-> 2 H(+) + Methylselenic acid + 2 NADPH in the intracellular. methaneselenol:NADP+ oxidoreductase (EC 1.8.1.9), encoded by RoseRS_0097.

Genes: RoseRS_0097, RoseRS_4038, RoseRS_2037, RoseRS_1055, RoseRS_4472, RoseRS_0710, MetaCyc_GH5Z_716_MONOMER, RoseRS_3336, RoseRS_0703, RoseRS_0064, RoseRS_2516